AGORA 1.03 Hafnia alvei ATCC 51873, a genome-scale metabolic model of Hafnia alvei ATCC 51873: subsystems with one or two reactions

Benzoate degradation
- 2-Hydroxymuconate <=> 4-Oxalocrotonate in the cytosol. 4-oxalocrotonate tautomerase, encoded by g.23113.CDS.1557.
- 5-Oxo-4,5-dihydrofuran-2-acetate + H2O => 3-Oxoadipate + H+ in the cytosol. 3-oxoadipate enol-lactone hydrolase (EC 3.1.1.24), encoded by g.23113.CDS.3515.

Aminobenzoate degradation
- 4-hydroxybenzoate + H+ <=> CO2 + Phenol in the cytosol. 4 hydroxybenzoate carboxy lyase phenol forming, encoded by g.23113.CDS.2190.
- 4-nitrophenyl phosphate(2-) + H2O => H+ + phosphate + 4-Hydroxynitrobenzene, p-Nitrophenol in the cytosol. 4-Nitrophenyl phosphate phosphohydrolase, encoded by g.23113.CDS.1179.

Ascorbate and aldarate metabolism
- L-ascorbate-6-phosphate + H2O => 3-keto-L-gulonate-6-phosphate + H+ in the cytosol. L-ascorbate 6-phosphate lactonase (EC 3.1.1, 3.1.1.-), encoded by g.23113.CDS.1310.
- D-Galactarate => 5-Dehydro-4-deoxy-D-glucarate + H2O in the cytosol. galactarate dehydratase (EC 4.2.1.42), encoded by g.23113.CDS.778.

Nucleotide sugar metabolism
- dTTP + D-Glucose 1-phosphate + H+ => dTDP-glucose(2-) + Diphosphate in the cytosol. Glucose-1-Phosphate Thymidylyltransferase (EC 2.7.7.24), encoded by g.23113.CDS.698.
- dTDP-glucose(2-) => dTDP-4-dehydro-6-deoxy-alpha-D-glucose(2-) + H2O in the cytosol. DTDPglucose 4, 6-Dehydratase (EC 4.2.1.46), encoded by g.23113.CDS.778.

tRNA Charging
- L-Glutamyl-tRNA(Glu) + H+ + NADPH => L-Glutamate 1-semialdehyde + NADP+ + tRNA (Glu) in the cytosol. glutamyl-tRNA reductase (EC 1.2.1.70), encoded by g.23113.CDS.916.
- ATP + L-glutamate(1-) + tRNA (Glu) => AMP + L-Glutamyl-tRNA(Glu) + Diphosphate in the cytosol. Glutamyl-tRNA synthetase (EC 6.1.1, 6.1.1.17, 6.1.1.24), encoded by g.23113.CDS.3813.

Biosynthesis of siderophore group nonribosomal peptides
- H2O + Isochorismate => 2,3-Dihydro-2,3-dihydroxybenzoate + pyruvate in the cytosol. isochorismatase (EC 3.3.2.1), encoded by g.23113.CDS.388 or g.23113.CDS.681.

Squalene and cholesterol synthesis
- Isopentenyl diphosphate <=> Dimethylallyl diphosphate in the cytosol. Isopentenyl-Diphosphate D-Isomerase (EC 5.3.3.2), encoded by g.23113.CDS.1194.

Vitamin A metabolism
- NAD+ + All-trans-Retinol <=> H+ + NADH + All-trans-Retinal in the cytosol. Retinol Dehydrogenase (All-Trans) (EC 1.1.1.1, 1.1.1.105), encoded by g.23113.CDS.2738 or g.23113.CDS.3296 or g.23113.CDS.918 or g.23113.CDS.2842.
- H2O + NAD+ + All-trans-Retinal => 2 H+ + NADH + all-trans-retinoate in the cytosol. Retinal Dehydrogenase (EC 1.2.1.36), encoded by g.23113.CDS.4211.

Lipoate metabolism
- ATP + Lipoate <=> lipoyl-AMP(1-) + Diphosphate in the cytosol. RE1944 (EC 2.7.7.63, 6.3.1.20), encoded by g.23113.CDS.1701 or g.23113.CDS.723.

Carbon fixation in photosynthetic organisms
- H2O + Sedoheptulose 1,7-bisphosphate => phosphate + Sedoheptulose 7-phosphate in the cytosol. Sedoheptulose 1,7-bisphosphate 1-phosphohydrolase, encoded by g.23113.CDS.3129.

Selenoamino acid metabolism
- H2O + Se-Adenosylselenohomocysteine => Adenosine + Selenohomocysteine in the cytosol. Se-Adenosylselenohomocysteine Hydrolase (EC 3.3.1.1), encoded by g.23113.CDS.681 or g.23113.CDS.388.
- ATP + H2O + Selenide => AMP + phosphate + Selenophosphate in the cytosol. Selenophosphate Synthase (EC 2.7.9.3), encoded by g.23113.CDS.2171.

Naphthalene degradation
- Naphthyl-2-methyl-succinic acid + Succinyl-CoA <=> Naphthyl-2-methyl-succinyl-CoA + Succinate in the cytosol. Acetyl-CoA:acetoacetyl-CoA transferase, alpha subunit (EC 2.8.3.8), encoded by g.23113.CDS.4111.

CoA catabolism
- N-[(R)-pantothenoyl]-L-cysteinate + ATP <=> N-((R)-4-Phosphopantothenoyl)-L-cysteine + ADP + H+ in the cytosol. ATP:Pantothenate 4-Phosphotransferase (EC 2.7.1.33), encoded by g.23113.CDS.2848.

Bile acid synthesis
- NAD+ + 5beta-cholestane-3alpha,7alpha,26-triol <=> H+ + NADH + 3alpha,7alpha-dihydroxy-5beta-cholestan-26-al in the cytosol. Alcohol Dehydrogenase Bile Acid Biosynthesis, encoded by g.23113.CDS.3296 or g.23113.CDS.2842 or g.23113.CDS.918 or g.23113.CDS.2738.